Glutathione metabolism in Staphylococcus aureus M0075
Subsystem of AGORA2 Staphylococcus aureus M0075, a genome-scale metabolic model of Staphylococcus aureus M0075, version 2.01. It holds 6 reactions and 4 genes.

reaction | equation | compartment | EC | gene rule | PMID
(5-Glutamyl)-peptide:amino-acid 5-glutamyltransferase | L-3-Cyanoalanine + L-glutamate + H+ <=> gamma-Glutamyl-beta-cyanoalanine + H2O | cytosol | 2.3.2.2 | I889_RS14280 | -
(5-Glutamyl)-peptide:amino-acid 5-glutamyltransferase | L-3-Cyanoalanine + L-glutamate + 2 H+ => gamma-Glutamyl-3-aminopropiononitrile + CO2 + H2O | cytosol | 2.3.2.2 | I889_RS14280 | -
Alanyl Aminopeptidase (Cys-Gly) | L-cysteinylglycine + H2O => L-cysteine + Glycine | cytosol | 3.4.11.1, 3.4.11.2, 3.4.11.23, 3.4.13.-, 3.4.13.18 | I889_RS09320 or I889_RS04200 or I889_RS07100 | -
Gamma-Glutamylcysteine Synthetase | ATP + L-cysteine + L-glutamate => ADP + gamma-L-Glutamyl-L-cysteine + H+ + phosphate | cytosol | 6.3.2.2 | - | -
Glutathione Synthetase | ATP + gamma-L-Glutamyl-L-cysteine + Glycine => ADP + Reduced glutathione + H+ + phosphate | cytosol | 6.3.2.3 | - | -
Gamma-glutamyltransferase | L-cysteinylglycine + L-glutamate => Reduced glutathione + H2O | cytosol | 2.3.2.2 | I889_RS14280 | -

Genes: I889_RS14280, I889_RS09320, I889_RS04200, I889_RS07100